Organism: Saccharomyces cerevisiae
Category: Metabolite Pathway / Metabolic

Description:
The biosynthesis of cardiolipin (CL) begins in the endoplasmic reticulum. Glycerone phosphate interacts with an NADPH resulting in the release of NADP and glycerol 3-phosphate. Glycerol 3-phosphate reacts with glycerol-3-phosphate O-acyltransferase resulting in the release of 1-acyl-sn-glycerol 3-phosphate (lysophosphatidic acid or LysoPA). The resulting compound reacts with an acyl-CoA via lysophosphatidate acyltransferase, resulting in the release of a phosphatidic acid (PA or 1,2-diacyl-sn-glycerol 3-phosphate). Phosphatidic acid is transported to the mitochondrial outer membrane. Once in, it gets transported into the mitochondrial inner membrane. The phosphatidic acid reacts with cytidine triphosphate through a phosphatidate cytidyltransferase resulting in the release of a CDP-diacylglycerol (CDP-DG). The resulting compound reacts with a glycerol 3-phosphate through a CDP-diacylglycerol-glycerol-3-phosphate 3-phosphatidyltransferase resulting in the release of cytidine monophosphate and phosphatidylglycerophosphate (PGP). PGP reacts with phosphatidylglycerophosphatase GEP4 resulting in the release of phosphatidylglycerol (PG). PG reacts with a CDP-DG through a cardiolipin synthase resulting in the release of CL and cytidine monophosphate. Cardiolipin remodelling begins with the removal of an acyl chain to form 1-monolysocardiolipin (1-MLCL) via the lipase Cld1p. This is followed by the enzyme Taz1p transferring an acyl chain from a phospholipid (e.g. phosphatidylcholine) to reform cardiolipin.

Reactions:
1. Hydrogen Ion + Glycerone phosphate + NADPH => NADP + Glycerol 3-phosphate
2. (2E)-Hexadecenoyl-CoA + Glycerol 3-phosphate => Coenzyme A + 1-palmitoylglycerol 3-phosphate; catalyst: Glycerol-3-phosphate O-acyltransferase (GPT2, SCT1)
3. Palmityl-CoA + 1-palmitoylglycerol 3-phosphate => Coenzyme A + PA(12:0/15:1(11Z)); catalyst: oleoyl-CoA: lysophosphatidate acyltransferase (LOA1, ALE1, TGL4, SLC1, TGL5)
4. Transport: PA(12:0/15:1(11Z)) [Mitochondrial Outer Membrane] => PA(12:0/15:1(11Z)) [Inner Membrane]; transporter: Ups1/Mdm35p heterodimer (UPS1, MDM35)
5. Transport: PA(12:0/15:1(11Z)) [Endoplasmic Reticulum] => PA(12:0/15:1(11Z)) [Mitochondrial Outer Membrane]; transporter: ERMES COMPLEX (MMM1, MDM12, MDM10, MDM34)
6. Cytidine triphosphate + Hydrogen Ion + PA(12:0/15:1(11Z)) => CDP-DG(12:0/15:1(11Z)) + Pyrophosphate; catalyst: Phosphatidate cytidylyltransferase (CDS1, TAM41); EC 2.7.7.41
7. CDP-DG(12:0/15:1(11Z)) + Glycerol 3-phosphate => Cytidine monophosphate + PGP(16:0/16:0) + Hydrogen Ion; catalyst: CDP-diacylglycerol--glycerol-3-phosphate 3-phosphatidyltransferase (PGS1); EC 2.7.8.5
8. Water + PGP(16:0/16:0) => PG(16:0/16:0) + Phosphate; catalyst: Phosphatidylglycerophosphatase GEP4, mitochondrial (GEP4); EC 3.1.3.27
9. PG(16:0/16:0) + CDP-DG(16:1(9Z)/23:1(9Z)) => Cytidine monophosphate + Hydrogen Ion + CL(12:0/15:1(11Z)/16:1(9Z)/23:1(9Z)); catalyst: Cardiolipin synthase (CMP-forming) (CRD1); EC 2.7.8.41
10. CL(12:0/15:1(11Z)/16:1(9Z)/23:1(9Z)) => CL(12:0/15:1(11Z)/16:1(9Z)/23:1(9Z)) (the change is not specified)
11. CL(12:0/15:1(11Z)/16:1(9Z)/23:1(9Z)) => 1-MLCL(0:0/16:0/16:0/16:0); catalyst: lipase Cldp1 (CENPK1137D_3078)
12. 1-MLCL(0:0/16:0/16:0/16:0) => 2-MLCL(16:0/16:0/16:0/0:0)
13. 2-MLCL(16:0/16:0/16:0/0:0) => 2-MLCL(16:0/16:0/16:0/0:0) (the change is not specified)
14. 2-MLCL(16:0/16:0/16:0/0:0) => CL(12:0/15:1(11Z)/16:1(9Z)/23:1(9Z)); catalyst: transacylase Taz1p (CENPK1137D_1833)

Proteins:
Glycerol-3-phosphate O-acyltransferase 2 (GPT2, P36148); Glycerol-3-phosphate O-acyltransferase 1 (SCT1, P32784); acyl-CoA:lyso-phospholipid acyltransferase (ALE1, Q08548); Probable 1-acyl-sn-glycerol-3-phosphate acyltransferase (SLC1, P33333); Lipase 4 (TGL4, P36165); Lysophosphatidic acid:oleoyl-CoA acyltransferase 1 (LOA1, Q06508); Lipase 5 (TGL5, Q12043); CDP-diacylglycerol--glycerol-3-phosphate 3-phosphatidyltransferase (PGS1, P25578); Phosphatidate cytidylyltransferase, mitochondrial (TAM41, P53230); Phosphatidylglycerophosphatase GEP4, mitochondrial (GEP4, P38812); Protein UPS1, mitochondrial (UPS1, Q05776); Mitochondrial distribution and morphology protein 34 (MDM34, P53083); Phosphatidate cytidylyltransferase (CDS1, P38221); Mitochondrial distribution and morphology protein 35 (MDM35, O60200); Maintenance of mitochondrial morphology protein 1 (MMM1, P41800); Mitochondrial distribution and morphology protein 10 (MDM10, P18409); Mitochondrial distribution and morphology protein 12 (MDM12, Q92328); Cardiolipin synthase (CMP-forming) (CRD1, Q07560); lipase Cldp1 (CENPK1137D_3078, N1P9W4); transacylase Taz1p (CENPK1137D_1833, N1NWI7)

Metabolites:
(2E)-Hexadecenoyl-CoA; 1-MLCL(0:0/16:0/16:0/16:0); 1-palmitoylglycerol 3-phosphate; 2-MLCL(16:0/16:0/16:0/0:0); CDP-DG(12:0/15:1(11Z)); CDP-DG(16:1(9Z)/23:1(9Z)); CL(12:0/15:1(11Z)/16:1(9Z)/23:1(9Z)); Coenzyme A; Cytidine monophosphate; Cytidine triphosphate; Glycerol 3-phosphate; Glycerone phosphate; Hydrogen Ion; NADP; NADPH; PA(12:0/15:1(11Z)); PG(16:0/16:0); PGP(16:0/16:0); Palmityl-CoA; Phosphate; Pyrophosphate; Water

References:
PMID 8196651, PMID 7961476, PMID 15210723, PMID 7476212, PMID 8789261, PMID 9169874, PMID 11544256, PMID 8196765, PMID 24374639, PMID 7608137, PMID 1332308, PMID 8972579, PMID 8203164

Pathway: Cardiolipin Biosynthesis CL(12:0/15:1(11Z)/16:1(9Z)/23:1(9Z)) (SMP0006191, PW006989)